Insect hormone biosynthesis in Cryptobacterium curtum (strain ATCC 700683 / DSM 15641 / 12-3)
Subsystem of Path2Models BMID000000140575, a genome-scale metabolic model of Cryptobacterium curtum (strain ATCC 700683 / DSM 15641 / 12-3). It holds 1 reaction.
The model assigns no subsystems; reactions are grouped by the KEGG pathway of their KEGG reaction, so a group may be only a fragment of its pathway. Arrows are two-way because the pipeline did not curate directions.

1. 2-trans,6-trans-farnesol:NADP+ 1-oxidoreductase (MNXR7098_i), EC 1.1.1.216
   H(+) + (2E,6E)-farnesal + NADPH <-> (2E,6E)-farnesol + NADP(+)  (intracellular)
   KEGG R03264